AGORA2 Streptococcus lutetiensis 033: Glutamate metabolism
Organism: Streptococcus lutetiensis 033
4 reactions and 5 genes.

1. glutamate racemase (GLUR), EC 5.1.1.3
   D-Glutamate <-> L-glutamate  (cytosol)
   Genes: g.206799.CDS.1678

2. Glutamine Synthetase (GLNS), EC 6.3.1.2
   ATP + L-glutamate + Ammonium -> ADP + L-glutamine + proton + hydrogenphosphate  (cytosol)
   Genes: g.206799.CDS.1492

3. L-Glutamate:NADP+ oxidoreductase (transaminating) (GLUOX), EC 1.4.1.13
   2 L-glutamate + Nicotinamide adenine dinucleotide phosphate <-> 2-Oxoglutarate + L-glutamine + proton + Nicotinamide adenine dinucleotide phosphate - reduced  (cytosol)
   Genes: (g.206799.CDS.1033 or g.206799.CDS.1109) and unknown gene

4. glutamate dehydrogenase (NADP) (GLUDy), EC 1.4.1.4
   L-glutamate + Water + Nicotinamide adenine dinucleotide phosphate <-> 2-Oxoglutarate + proton + Nicotinamide adenine dinucleotide phosphate - reduced + Ammonium  (cytosol)
   Genes: g.206799.CDS.1394